One subsystem of AGORA 1.03 Odoribacter laneus YIT 12061, a genome-scale metabolic model of Odoribacter laneus YIT 12061: 5 reactions and 6 genes.

1. 3, 4-Dihydroxyphenylethyleneglycol:NAD+ Oxidoreductase, EC 1.1.1.1
   3,4-Dihydroxymandelaldehyde + proton + Nicotinamide adenine dinucleotide - reduced <-> 3,4-Dihydroxyphenylethyleneglycol + Nicotinamide adenine dinucleotide  (cytosol)
   Genes: g.27487.CDS.224 or g.27487.CDS.109

2. Arogenate dehydrogenase (NAD+)
   L-Arogenate + Nicotinamide adenine dinucleotide <-> carbon dioxide + Nicotinamide adenine dinucleotide - reduced + L-tyrosine  (cytosol)
   Genes: 742817.3.peg.2579

3. Tyrosine Transaminase, EC 2.6.1.1, 2.6.1.5, 2.6.1.57
   2-Oxoglutarate + L-tyrosine <-> 3-(4-hydroxyphenyl)pyruvate + L-glutamate(1-)  (cytosol)
   Genes: 742817.3.peg.1503 or 742817.3.peg.1817

4. prephenate dehydrogenase, EC 1.3.1.12
   Nicotinamide adenine dinucleotide + Prephenate -> 3-(4-hydroxyphenyl)pyruvate + carbon dioxide + Nicotinamide adenine dinucleotide - reduced  (cytosol)
   Genes: 742817.3.peg.2579

5. PrephenateNADP+ oxidoreductase(decarboxylating), EC 1.3.1.13
   Nicotinamide adenine dinucleotide phosphate + Prephenate -> 3-(4-hydroxyphenyl)pyruvate + carbon dioxide + Nicotinamide adenine dinucleotide phosphate - reduced  (cytosol)
   Genes: g.27487.CDS.2693

Subsystem: Tyrosine metabolism